Cardiolipin Biosynthesis CL(14:0/i-15:0/19:0/25:0) (SMP0277763)

Organism: Mus musculus
Category: Metabolite Pathway / Metabolic

Description
Cardiolipin (CL) is an important component of the inner mitochondrial membrane where it constitutes about 20% of the total lipid composition. It is essential for the optimal function of numerous enzymes that are involved in mitochondrial energy metabolism (Wikipedia). Cardiolipin biosynthesis occurs mainly in the mitochondria, but there also exists an alternative synthesis route for CDP-diacylglycerol that takes place in the endoplasmic reticulum. This second route may supplement this pathway. All membrane-localized enzymes are coloured dark green in the image. First, dihydroxyacetone phosphate (or glycerone phosphate) from glycolysis is used by the cytosolic enzyme glycerol-3-phosphate dehydrogenase [NAD(+)] to synthesize sn-glycerol 3-phosphate. Second, the mitochondrial outer membrane enzyme glycerol-3-phosphate acyltransferase esterifies an acyl-group to the sn-1 position of sn-glycerol 3-phosphate to form 1-acyl-sn-glycerol 3-phosphate (lysophosphatidic acid or LPA). Third, the enzyme 1-acyl-sn-glycerol-3-phosphate acyltransferase converts LPA into phosphatidic acid (PA or 1,2-diacyl-sn-glycerol 3-phosphate) by esterifying an acyl-group to the sn-2 position of the glycerol backbone. PA is then transferred to the inner mitochondrial membrane to continue cardiolipin synthesis. Fourth, magnesium-dependent phosphatidate cytidylyltransferase catalyzes the conversion of PA into CDP-diacylglycerol. Fifth, CDP-diacylglycerol--glycerol-3-phosphate 3-phosphatidyltransferase synthesizes phosphatidylglycerophosphate (PGP). Sixth, phosphatidylglycerophosphatase and protein-tyrosine phosphatase dephosphorylates PGP to form phosphatidylglycerol (PG). Last, cardiolipin synthase catalyzes the synthesis of cardiolipin by transferring a phosphatidyl group from a second CDP-diacylglycerol to PG. It requires a divalent metal cation cofactor.

References
PMID 3027100, PMID 3755721, PMID 3015943, PMID 1721057, PMID 16682971, PMID 16141072